P1_G3 (Mvgnu/glyclact): ATP-driven transport
Organism: an organism or community that the file does not name
12 reactions and 15 genes.
The model file names no subsystems; reactions are grouped by the subsystem or pathway that their identifiers have in BiGG, VMH, KEGG or MetaCyc, so a group may be only a fragment of its pathway.

- L-Arginine [extracellular space] + ATP [cytosol] + H2O [cytosol] => ADP [cytosol] + L-Arginine [cytosol] + H+ [cytosol] + Phosphate [cytosol]. L-arginine transport via ABC system (EC 3.6.3.21), encoded by IHANNKHC_00284 or IHANNKHC_03916 or IHANNKHC_04004 or (IHANNKHC_02026 and IHANNKHC_02290). Rhea 29879, 29880; MetaNetX MNXR95952.
- L-Asparagine [extracellular space] + ATP [cytosol] + H2O [cytosol] => ADP [cytosol] + L-Asparagine [cytosol] + H+ [cytosol] + Phosphate [cytosol]. L-asparagine transport via ABC system, encoded by IHANNKHC_00284 or IHANNKHC_03916 or IHANNKHC_04004. MetaNetX MNXR96065.
- ATP [cytosol] + Glycine [extracellular space] + H2O [cytosol] => ADP [cytosol] + Glycine [cytosol] + H+ [cytosol] + Phosphate [cytosol]. Glycine transport via ABC system, encoded by IHANNKHC_00284 or IHANNKHC_03916 or IHANNKHC_04004. MetaNetX MNXR100367.
- ATP [cytosol] + H2O [cytosol] + L-Lysine [extracellular space] => ADP [cytosol] + H+ [cytosol] + L-Lysine [cytosol] + Phosphate [cytosol]. L-lysine transport via ABC system (EC 3.6.3.21), encoded by IHANNKHC_00283 or IHANNKHC_00284 or IHANNKHC_03916 or IHANNKHC_04004. Rhea 29887, 29888; MetaNetX MNXR101265.
- ATP [cytosol] + H2O [cytosol] + Sodium [extracellular space] => ADP [cytosol] + H+ [cytosol] + Sodium [cytosol] + Phosphate [cytosol]. NAabc, encoded by IHANNKHC_01051.
- ATP [cytosol] + H2O [cytosol] + Nitrate [extracellular space] => ADP [cytosol] + H+ [cytosol] + Nitrate [cytosol] + Phosphate [cytosol]. NO3abc, encoded by IHANNKHC_00885 or IHANNKHC_03546 or (IHANNKHC_01736 and IHANNKHC_01737 and IHANNKHC_03547).
- ATP [cytosol] + H2O [cytosol] + L-Phenylalanine [extracellular space] => ADP [cytosol] + H+ [cytosol] + L-Phenylalanine [cytosol] + Phosphate [cytosol]. PHEabc, encoded by IHANNKHC_00284 or IHANNKHC_03916 or IHANNKHC_04004.
- ATP [cytosol] + H2O [cytosol] + Phosphonate [extracellular space] => ADP [cytosol] + H+ [cytosol] + Phosphate [cytosol] + Phosphonate [cytosol]. PPATabc, encoded by IHANNKHC_04539.
- ATP [cytosol] + H2O [cytosol] + L-Serine [extracellular space] => ADP [cytosol] + H+ [cytosol] + Phosphate [cytosol] + L-Serine [cytosol]. L-serine transport via ABC system, encoded by IHANNKHC_00284 or IHANNKHC_03916 or IHANNKHC_04004. MetaNetX MNXR104351.
- ATP [cytosol] + H2O [cytosol] + L-Threonine [extracellular space] => ADP [cytosol] + H+ [cytosol] + Phosphate [cytosol] + L-Threonine [cytosol]. L-threonine transport via ABC system, encoded by IHANNKHC_00284 or IHANNKHC_03916 or IHANNKHC_04004 or (IHANNKHC_01275 and IHANNKHC_01278). MetaNetX MNXR104849.
- ATP [cytosol] + H2O [cytosol] + L-Tryptophan [extracellular space] => ADP [cytosol] + H+ [cytosol] + Phosphate [cytosol] + L-Tryptophan [cytosol]. TRPabc, encoded by IHANNKHC_00284 or IHANNKHC_03916 or IHANNKHC_04004.
- ATP [cytosol] + H2O [cytosol] + L-Tyrosine [extracellular space] => ADP [cytosol] + H+ [cytosol] + Phosphate [cytosol] + L-Tyrosine [cytosol]. TYRabc, encoded by IHANNKHC_00284 or IHANNKHC_03916 or IHANNKHC_04004.

Genes: IHANNKHC_00284, IHANNKHC_03916, IHANNKHC_04004, IHANNKHC_02026, IHANNKHC_02290, IHANNKHC_00283, IHANNKHC_01051, IHANNKHC_00885, IHANNKHC_03546, IHANNKHC_01736, IHANNKHC_01737, IHANNKHC_03547, IHANNKHC_04539, IHANNKHC_01275, IHANNKHC_01278